Genome-scale model of Yarrowia lipolytica W29 (yhong075-sketch/iyali26_gem): Transport, ER membrane to cell envelope
Organism: Yarrowia lipolytica
11 reactions.

reaction | equation | compartment | EC | gene rule | PMID
R1690: lignoceric acid transport, cell envelope-ER membrane | lignoceric acid [endosome] ⇌ lignoceric acid [endosomal membrane] | several | - | - | -
R1691: cerotic acid transport, cell envelope-ER membrane | cerotic acid [endosome] ⇌ cerotic acid [endosomal membrane] | several | - | - | -
R1692: zymosteryl palmitoleate transport, ER membrane-cell envelope | zymosteryl palmitoleate [endosomal membrane] ⇌ zymosteryl palmitoleate [endosome] | several | - | - | -
R1693: zymosteryl oleate transport, ER membrane-cell envelope | zymosteryl oleate [endosomal membrane] ⇌ zymosteryl oleate [endosome] | several | - | - | -
R1805: 1-phosphatidyl-1D-myo-inositol transport, ER membrane-cell envelope | 1-phosphatidyl-1D-myo-inositol [endosomal membrane] ⇌ 1-phosphatidyl-1D-myo-inositol [endosome] | several | - | - | -
R1806: phosphatidylcholine transport, ER membrane-cell envelope | phosphatidylcholine [endosomal membrane] ⇌ phosphatidylcholine [endosome] | several | - | - | -
R1807: phosphatidylethanolamine transport, ER membrane-cell envelope | phosphatidylethanolamine [endosomal membrane] ⇌ phosphatidylethanolamine [endosome] | several | - | - | -
R1808: phosphatidyl-L-serine transport, ER membrane-cell envelope | phosphatidyl-L-serine [endosomal membrane] ⇌ phosphatidyl-L-serine [endosome] | several | - | - | -
R1809: phosphatidate transport, cell envelope-ER membrane | phosphatidate [endosome] ⇌ phosphatidate [endosomal membrane] | several | - | - | -
R1810: 1-phosphatidyl-1D-myo-inositol 4-phosphate transport, cell envelope-ER membrane | 1-phosphatidyl-1D-myo-inositol 4-phosphate [endosome] ⇌ 1-phosphatidyl-1D-myo-inositol 4-phosphate [endosomal membrane] | several | - | - | -
R1811: 1-phosphatidyl-1D-myo-inositol 4,5-bisphosphate transport, cell envelope-ER membrane | 1-phosphatidyl-1D-myo-inositol 4,5-bisphosphate [endosome] ⇌ 1-phosphatidyl-1D-myo-inositol 4,5-bisphosphate [endosomal membrane] | several | - | - | -